CoA synthesis in Shewanella baltica
Subsystem of Shewanella_baltica_S14_bc11_testmultiplegenomes (TheMEMOLab/SalmonMicrobialGenomeAtlas_SMGA), a genome-scale metabolic model of Shewanella baltica. It holds 12 reactions and 10 genes.

1. 3-methyl-2-oxobutanoate hydroxymethyltransferase, EC 2.1.2.11
   3-methyl-2-oxobutanoate + Water + 5,10-Methylenetetrahydrofolate -> 2-Dehydropantoate + 5,6,7,8-Tetrahydrofolate  (cytosol)
   Genes: Shewanella_baltica_S14_bc11__testmultiplegenomes.RAST.CDS.1485 or Shewanella_baltica_S14_bc11__testmultiplegenomes.RAST.CDS.3747

2. 2 dehydropantoate 2 reductase
   2-Dehydropantoate + proton + Nicotinamide adenine dinucleotide phosphate - reduced <-> Nicotinamide adenine dinucleotide phosphate + (R)-Pantoate  (cytosol)
   Genes: Shewanella_baltica_S14_bc11__testmultiplegenomes.RAST.CDS.787

3. pantothenate synthase, EC 6.3.2.1
   beta-alanine + ATP + (R)-Pantoate -> AMP + proton + (R)-Pantothenate + Diphosphate  (cytosol)
   Genes: Shewanella_baltica_S14_bc11__testmultiplegenomes.RAST.CDS.3748

4. Pantothenate Kinase, EC 2.7.1.33
   ATP + (R)-Pantothenate -> D-4-Phosphopantothenate + ADP + proton  (cytosol)
   Genes: Shewanella_baltica_S14_bc11__testmultiplegenomes.RAST.CDS.196

5. Phosphopantothenate-Cysteine Ligase, EC 6.3.2, 6.3.2.5
   D-4-Phosphopantothenate + ATP + L-cysteine -> N-((R)-4-Phosphopantothenoyl)-L-cysteine + AMP + proton + Diphosphate  (cytosol)
   Genes: Shewanella_baltica_S14_bc11__testmultiplegenomes.RAST.CDS.4194

6. Phosphopantothenoylcysteine Decarboxylase, EC 4.1.1.36
   N-((R)-4-Phosphopantothenoyl)-L-cysteine + proton -> Carbon dioxide + Pantetheine 4-phosphate  (cytosol)
   Genes: Shewanella_baltica_S14_bc11__testmultiplegenomes.RAST.CDS.4194

7. Phosphopantetheine Adenylyltransferase (Ec 2.7.7.3)
   ATP + proton + Pantetheine 4-phosphate -> Dephospho-CoA + Diphosphate  (cytosol)
   Genes: Shewanella_baltica_S14_bc11__testmultiplegenomes.RAST.CDS.4578

8. Dephospho Coenzyme A Kinase, EC 2.7.1.24
   ATP + Dephospho-CoA -> ADP + Coenzyme A + proton  (cytosol)
   Genes: Shewanella_baltica_S14_bc11__testmultiplegenomes.RAST.CDS.423

9. ATP:Pantothenate 4-Phosphotransferase
   ATP + pantetheine <-> ADP + proton + Pantetheine 4-phosphate  (cytosol)
   Genes: Shewanella_baltica_S14_bc11__testmultiplegenomes.RAST.CDS.196

10. (R)-4-Phosphopantothenate:L-Cysteine Ligase Ec:6.3.2.5
   D-4-Phosphopantothenate + CTP + L-cysteine -> N-((R)-4-Phosphopantothenoyl)-L-cysteine + CMP + proton + Diphosphate  (cytosol)
   Genes: Shewanella_baltica_S14_bc11__testmultiplegenomes.RAST.CDS.4194

11. acyl-carrier protein synthase, EC 2.7.8.7
   apoprotein + Coenzyme A -> acyl carrier protein + proton + adenosine 3,5-bismonophosphate(4-)  (cytosol)
   Genes: Shewanella_baltica_S14_bc11__testmultiplegenomes.RAST.CDS.3302

12. [acyl-carrier-protein] phosphodiesterase, EC 3.1.4.14
   acyl carrier protein + Water -> apoprotein + proton + Pantetheine 4-phosphate  (cytosol)
   Genes: Shewanella_baltica_S14_bc11__testmultiplegenomes.RAST.CDS.1564

Genes: Shewanella_baltica_S14_bc11__testmultiplegenomes.RAST.CDS.3302, Shewanella_baltica_S14_bc11__testmultiplegenomes.RAST.CDS.1564, Shewanella_baltica_S14_bc11__testmultiplegenomes.RAST.CDS.423, Shewanella_baltica_S14_bc11__testmultiplegenomes.RAST.CDS.787, Shewanella_baltica_S14_bc11__testmultiplegenomes.RAST.CDS.1485, Shewanella_baltica_S14_bc11__testmultiplegenomes.RAST.CDS.3747, Shewanella_baltica_S14_bc11__testmultiplegenomes.RAST.CDS.3748, Shewanella_baltica_S14_bc11__testmultiplegenomes.RAST.CDS.196, Shewanella_baltica_S14_bc11__testmultiplegenomes.RAST.CDS.4194, Shewanella_baltica_S14_bc11__testmultiplegenomes.RAST.CDS.4578